akk_GCF_023516715.1 (Zhangjyfree/fast-mic-manuscript): inosine-5'-phosphate biosynthesis I
Organism: an organism or community that the file does not name
6 reactions and 4 genes.

reaction | equation | compartment | EC | gene rule | PMID
N6-(1,2-dicarboxyethyl)AMP AMP-lyase (fumarate-forming) | Adenylosuccinate <-> AMP + Fumarate | cytosol | 4.3.2.2 | NZ_JAMGSI010000001_1_894 | -
1-(5'-Phosphoribosyl)-5-amino-4-(N-succinocarboxamide)-imidazole AMP-lyase | SAICAR <-> H+ + Fumarate + AICAR | cytosol | 4.3.2.2 | NZ_JAMGSI010000001_1_894 | -
10-Formyltetrahydrofolate:5'-phosphoribosyl-5-amino-4-imidazolecarboxamide formyltransferase | 10-Formyltetrahydrofolate + AICAR <-> Tetrahydrofolate + FAICAR | cytosol | 2.1.2.3 | NZ_JAMGSI010000002_1_84 | -
IMP 1,2-hydrolase (decyclizing) | H2O + IMP <-> FAICAR | cytosol | 3.5.4.10 | NZ_JAMGSI010000002_1_84 | -
NCAIR synthetase and NCAIR mutase | ATP + H2CO3 + AIR -> Phosphate + H+ + ADP + 5'-Phosphoribosyl-4-carboxy-5-aminoimidazole | cytosol | - | NZ_JAMGSI010000001_1_399 | -
1-(5-Phosphoribosyl)-5-amino-4-carboxyimidazole:L-aspartate ligase (ADP-forming) | ATP + L-Aspartate + 5'-Phosphoribosyl-4-carboxy-5-aminoimidazole -> Phosphate + H+ + ADP + SAICAR | cytosol | 6.3.2.6 | NZ_JAMGSI010000002_1_839 | -

Genes: NZ_JAMGSI010000001_1_894, NZ_JAMGSI010000002_1_84, NZ_JAMGSI010000002_1_839, NZ_JAMGSI010000001_1_399